One subsystem of SRR9220164.asm1 (Gibbons-Lab/2021_microbiome_course_data), a genome-scale metabolic model of an organism or community that the file does not name: 14 reactions and 14 genes.
The model file names no subsystems; reactions are grouped by the subsystem or pathway that their identifiers have in BiGG, VMH, KEGG or MetaCyc, so a group may be only a fragment of its pathway.

1. 6PHBG_2
   Cellobiose 6 phosphate C12H21O14P + H2O → D-Glucose 6-phosphate + D-Glucose + 2 H+  (cytosol)
   Genes: k141_64_22 or k141_95_42

2. Beta-fructofuranosidase
   H2O + Alpha,alpha'-Trehalose 6-phosphate ⇌ D-Fructose + D-Glucose 6-phosphate  (cytosol)
   Genes: k141_200_21

3. Maltose 6  phosphate glucosidase, EC 3.2.1.122
   H2O + Maltose 6'-phosphate ⇌ D-Glucose 6-phosphate + D-Glucose  (cytosol)
   Genes: k141_200_21 or k141_64_22

4. Beta-glucosidase, EC 3.2.1.21, 3.2.1.74
   Cellobiose + H2O ⇌ 2 D-Glucose  (cytosol)
   Genes: k141_108_24 or k141_60_17

5. Glycogen synthase  ADPGlc   4 units
   4 ADPglucose → 4 ADP + Glycogen 4 units linear glucan + 4 H+  (cytosol)
   Genes: k141_111_88

6. 1 4 alpha glucan branching enzyme  glyg4n   bglyg4n
   Glycogen 4 units linear glucan → Branching glycogen 4 units  (cytosol)
   Genes: k141_111_91

7. Glycogen phosphorylase  4 units
   Branching glycogen 4 units + 4 Phosphate → 4 D-Glucose 1-phosphate  (cytosol)
   Genes: k141_111_87

8. Glycogen debranching enzyme  bglyg4n   glyg4n
   Branching glycogen 4 units → Glycogen 4 units linear glucan  (cytosol)
   Genes: k141_111_90

9. Glycogen phosphorylase  4 units
   Glycogen 4 units linear glucan + 4 Phosphate → 4 D-Glucose 1-phosphate  (cytosol)
   Genes: k141_111_87

10. Isoamylase
   Branching glycogen 4 units + H2O → Maltotetraose  (cytosol)
   Genes: k141_111_90

11. Alpha glucosidase, EC 3.2.1.20
   H2O + Maltose → 2 D-Glucose  (cytosol)
   Genes: k141_219_12 or k141_266_34

12. Maltose phosphorylase, EC 2.4.1.8
   Maltose + Phosphate → Beta D Glucose 1 phosphate + D-Glucose  (cytosol)
   Genes: k141_286_62

13. PGMT_2
   Beta D Glucose 1 phosphate → D-Glucose 6-phosphate  (cytosol)
   Genes: k141_286_63

14. MNXR86162
   Maltose + Phosphate → H2O + Maltose 6'-phosphate  (cytosol)
   Genes: k141_172_39

Subsystem: Starch and sucrose metabolism